Galactose metabolism in Mobiluncus curtisii ATCC 43063
Subsystem of 548479.6 (emmamglass/ProbioticsAndWomensHealth), a genome-scale metabolic model of Mobiluncus curtisii ATCC 43063. It holds 18 reactions and 12 genes.
The model file names no subsystems; reactions are grouped by the subsystem or pathway that their identifiers have in BiGG, VMH, KEGG or MetaCyc, so a group may be only a fragment of its pathway.
The model names genes by KEGG entries, such as mcu:HMPREF0573_10985. These are probably homologs, not this organism's own genes.

1. Lactose galactohydrolase (rxn35560_c), EC 3.2.1.108
   beta-Lactose + H2O <=> beta D-Galactose + ALPHA-D-GLUCOSE  (cytosol)
   Genes: mcu:HMPREF0573_10985 or tsc:TSC_c19250

2. Sucrose Alpha-Glucohydrolase (rxn33488_c), EC 3.2.1.10, 3.2.1.20, 3.2.1.26
   Sucrose + H2O <=> D-Fructose + ALPHA-D-GLUCOSE  (cytosol)
   Genes: est:DN752_13825

3. Melibiose Galactohydrolase (rxn15139_c), EC 3.2.1.22
   Melibiose + H2O <=> alpha-D-Galactose + ALPHA-D-GLUCOSE  (cytosol)
   Genes: mcu:HMPREF0573_10246

4. R06070 (rxn38342_c), EC 3.2.1.-, 3.2.1.22
   Melitose + H2O <=> Sucrose + alpha-D-Galactose  (cytosol)
   Genes: mcu:HMPREF0573_10246

5. R03634 (rxn38341_c), EC 3.2.1.22
   Stachyose + H2O <=> Melitose + alpha-D-Galactose  (cytosol)
   Genes: mcu:HMPREF0573_10246

6. 4-epimerase (rxn38829_c), EC 5.1.3.2
   UDP-glucose <=> UDP-galactose  (cytosol)
   Genes: mcu:HMPREF0573_10655 or scd:Spica_0751

7. UDP-D-galactopyranose furanomutase (rxn00358_c), EC 5.4.99.9
   UDP-galactose <=> UDP-D-galacto-1,4-furanose  (cytosol)
   Genes: mcu:HMPREF0573_10680

8. UDPglucose:alpha-D-galactose-1-phosphate uridylyltransferase (rxn00701_c), EC 2.7.7.12
   D-Galactose 1-phosphate + UDP-glucose <=> UDP-galactose + Glucose-1-phosphate  (cytosol)
   Genes: mcu:HMPREF0573_10903 or mhz:Metho_1097

9. CTP:D-Tagatose 6-phosphate 1-phosphotransferase (rxn32803_c), EC 2.7.1.11
   D-Tagatose 6-phosphate + CTP <=> D-Tagatose 1,6-biphosphate + H+ + CDP  (cytosol)
   Genes: mcu:HMPREF0573_10271

10. ITP:D-Tagatose 6-phosphate 1-phosphotransferase (rxn32571_c), EC 2.7.1.11
   ITP + D-Tagatose 6-phosphate <=> H+ + IDP + D-Tagatose 1,6-biphosphate  (cytosol)
   Genes: mcu:HMPREF0573_10271

11. UTP:D-Tagatose 6-phosphate 1-phosphotransferase (rxn32492_c), EC 2.7.1.11
   UTP + D-Tagatose 6-phosphate <=> UDP + H+ + D-Tagatose 1,6-biphosphate  (cytosol)
   Genes: mcu:HMPREF0573_10271

12. ATP:D-tagatose-6-phosphate 1-phosphotransferase (rxn33087_c), EC 2.7.1.11, 2.7.1.144, 2.7.1.56
   ATP + D-Tagatose 6-phosphate <=> ADP + H+ + D-Tagatose 1,6-biphosphate  (cytosol)
   Genes: mcu:HMPREF0573_10271 or alo:CRK57380

13. Manninotriose Galactohydrolase (rxn34778_c), EC 3.2.1.22
   Manninotriose + H2O <=> Galactose + Melibiose  (cytosol)
   Genes: mcu:HMPREF0573_10246

14. Galactosylglycerol Galactohydrolase (rxn34772_c), EC 3.2.1.22
   Galactosylglycerol + H2O <=> Glycerol + Galactose  (cytosol)
   Genes: mcu:HMPREF0573_10246

15. Melibiitol Galactohydrolase (rxn34777_c), EC 3.2.1.22
   Melibiitol + H2O <=> Sorbitol + Galactose  (cytosol)
   Genes: mcu:HMPREF0573_10246

16. Epimelibiose Galactohydrolase (rxn34769_c), EC 3.2.1.22
   Epimelibiose + H2O <=> D-Mannose + Galactose  (cytosol)
   Genes: mcu:HMPREF0573_10246

17. 3-O-Alpha-D-Galactosyl-1D-Myo-Inositol Galactohydrolase (rxn34779_c), EC 3.2.1.22
   Galactinol + H2O <=> L-Inositol + Galactose  (cytosol)
   Genes: mcu:HMPREF0573_10246

18. ATP:D-galactose 1-phosphotransferase (rxn34770_c), EC 2.7.1.6
   ATP + Galactose <=> ADP + H+ + D-Galactose 1-phosphate  (cytosol)
   Genes: mcu:HMPREF0573_10904